One subsystem of SRR9219825.asm1 (Gibbons-Lab/2021_microbiome_course_data), a genome-scale metabolic model of an organism or community that the file does not name: 88 reactions and 8 genes.
The model file names no subsystems; reactions are grouped by the subsystem or pathway that their identifiers have in BiGG, VMH, KEGG or MetaCyc, so a group may be only a fragment of its pathway.

reaction | equation | compartment | EC | gene rule | PMID
2-acyl-glycerophospho-ethanolamine acyltransferase (n-C12:0) | 2-Acyl-sn-glycero-3-phosphoethanolamine (n-C12:0) + ATP + Dodecanoate (n-C12:0) => AMP + Phosphatidylethanolamine (didodecanoyl, n-C12:0) + Diphosphate | cytosol | - | k141_59_75 | -
2-acyl-glycerophospho-ethanolamine acyltransferase (n-C14:0) | 2-Acyl-sn-glycero-3-phosphoethanolamine (n-C14:0) + ATP + Tetradecanoate (n-C14:0) => AMP + Phosphatidylethanolamine (ditetradecanoyl, n-C14:0) + Diphosphate | cytosol | - | k141_59_75 | -
2-acyl-glycerophospho-ethanolamine acyltransferase (n-C16:0) | 2-Acyl-sn-glycero-3-phosphoethanolamine (n-C16:0) + ATP + Hexadecanoate (n-C16:0) => AMP + Phosphatidylethanolamine (dihexadecanoyl, n-C16:0) + Diphosphate | cytosol | 2.3.1.40 | k141_59_75 | -
2-acyl-glycerophospho-ethanolamine acyltransferase (n-C18:0) | 2-Acyl-sn-glycero-3-phosphoethanolamine (n-C18:0) + ATP + Octadecanoate (n-C18:0) => AMP + Phosphatidylethanolamine (dioctadecanoyl, n-C18:0) + Diphosphate | cytosol | 2.3.1.40 | k141_59_75 | -
2-acyl-glycerophospho-ethanolamine acyltransferase (n-C18:1) | 2-Acyl-sn-glycero-3-phosphoethanolamine (n-C18:1) + ATP + Octadecenoate (n-C18:1) => AMP + Phosphatidylethanolamine (dioctadec-11-enoyl, n-C18:1) + Diphosphate | cytosol | - | k141_59_75 | -
2-acyl-glycerophospho-glycerol acyltransferase (n-C12:0) | 2-Acyl-sn-glycero-3-phosphoglycerol (n-C12:0) + ATP + Dodecanoate (n-C12:0) => AMP + Phosphatidylglycerol (didodecanoyl, n-C12:0) + Diphosphate | cytosol | - | k141_59_75 | -
2-acyl-glycerophospho-glycerol acyltransferase (n-C14:0) | 2-Acyl-sn-glycero-3-phosphoglycerol (n-C14:0) + ATP + Tetradecanoate (n-C14:0) => AMP + Phosphatidylglycerol (ditetradecanoyl, n-C14:0) + Diphosphate | cytosol | - | k141_59_75 | -
2-acyl-glycerophospho-glycerol acyltransferase (n-C16:0) | 2-Acyl-sn-glycero-3-phosphoglycerol (n-C16:0) + ATP + Hexadecanoate (n-C16:0) => AMP + Phosphatidylglycerol (dihexadecanoyl, n-C16:0) + Diphosphate | cytosol | - | k141_59_75 | -
Cardiolipin synthase (n-C16:0) | 2 Phosphatidylglycerol (dihexadecanoyl, n-C16:0) <=> Cardiolipin (tetrahexadecanoyl, n-C16:0) + Glycerol | cytosol | - | - | -
CLS | CDP-1,2-dihexadecanoylglycerol + Phosphatidylglycerol (dihexadecanoyl, n-C16:0) <=> Cardiolipin (tetrahexadecanoyl, n-C16:0) + CMP + H+ | cytosol | - | - | -
2-acyl-glycerophospho-glycerol acyltransferase (n-C18:0) | 2-Acyl-sn-glycero-3-phosphoglycerol (n-C18:0) + ATP + Octadecanoate (n-C18:0) => AMP + Phosphatidylglycerol (dioctadecanoyl, n-C18:0) + Diphosphate | cytosol | - | k141_59_75 | -
2-acyl-glycerophospho-glycerol acyltransferase (n-C18:1) | 2-Acyl-sn-glycero-3-phosphoglycerol (n-C18:1) + ATP + Octadecenoate (n-C18:1) => AMP + Phosphatidylglycerol (dioctadec-11-enoyl, n-C18:1) + Diphosphate | cytosol | - | k141_59_75 | -
Diacylglycerol kinase (n-C14:0) | 1,2-Diacyl-sn-glycerol (ditetradecanoyl, n-C14:0) + ATP => ADP + H+ + 1,2-ditetradecanoyl-sn-glycerol 3-phosphate | cytosol | - | - | -
CDP-diacylglycerol synthetase (n-C14:0) | CTP + H+ + 1,2-ditetradecanoyl-sn-glycerol 3-phosphate => CDP-1,2-ditetradecanoylglycerol + Diphosphate | cytosol | 2.7.7.41 | k141_20_104 | -
Phosphatidylglycerol synthase (n-C14:0) | CDP-1,2-ditetradecanoylglycerol + Glycerol 3-phosphate => CMP + H+ + Phosphatidylglycerophosphate (ditetradecanoyl, n-C14:0) | cytosol | - | k141_20_115 or k141_51_62 | -
Diacylglycerol kinase (n-C14:1) | 1,2-Diacyl-sn-glycerol (ditetradec-7-enoyl, n-C14:1) + ATP => ADP + H+ + 1,2-ditetradec-7-enoyl-sn-glycerol 3-phosphate | cytosol | - | - | -
CDP-diacylglycerol synthetase (n-C14:1) | CTP + H+ + 1,2-ditetradec-7-enoyl-sn-glycerol 3-phosphate => CDP-1,2-ditetradec-7-enoylglycerol + Diphosphate | cytosol | 2.7.7.41 | k141_20_104 | -
Phosphatidylglycerol synthase (n-C14:1) | CDP-1,2-ditetradec-7-enoylglycerol + Glycerol 3-phosphate => CMP + H+ + Phosphatidylglycerophosphate (ditetradec-7-enoyl, n-C14:1) | cytosol | - | k141_20_115 or k141_51_62 | -
Diacylglycerol kinase (n-C16:0) | 1,2-Diacyl-sn-glycerol (dihexadecanoyl, n-C16:0) + ATP => ADP + H+ + 1,2-dihexadecanoyl-sn-glycerol 3-phosphate | cytosol | 2.7.1.107 | - | -
CDP-diacylglycerol synthetase (n-C16:0) | CTP + H+ + 1,2-dihexadecanoyl-sn-glycerol 3-phosphate => CDP-1,2-dihexadecanoylglycerol + Diphosphate | cytosol | 2.7.7.41 | k141_20_104 | -
CDP-Diacylglycerol pyrophostatase (n-C16:0) | CDP-1,2-dihexadecanoylglycerol + H2O => CMP + 2 H+ + 1,2-dihexadecanoyl-sn-glycerol 3-phosphate | cytosol | 3.6.1.26 | - | -
Phosphatidylglycerol synthase (n-C16:0) | CDP-1,2-dihexadecanoylglycerol + Glycerol 3-phosphate => CMP + H+ + Phosphatidylglycerophosphate (dihexadecanoyl, n-C16:0) | cytosol | 2.7.8.5 | k141_20_115 or k141_51_62 | -
Phosphatidylglycerol phosphate phosphatase (n-C16:0) | H2O + Phosphatidylglycerophosphate (dihexadecanoyl, n-C16:0) => Phosphatidylglycerol (dihexadecanoyl, n-C16:0) + Phosphate | cytosol | 3.1.3.27 | k141_21_22 | -
Diacylglycerol kinase (n-C16:1) | 1,2-Diacyl-sn-glycerol (dihexadec-9-enoyl, n-C16:1) + ATP => ADP + H+ + 1,2-dihexadec-9-enoyl-sn-glycerol 3-phosphate | cytosol | - | - | -
CDP-diacylglycerol synthetase (n-C16:1) | CTP + H+ + 1,2-dihexadec-9-enoyl-sn-glycerol 3-phosphate => CDP-1,2-dihexadec-9-enoylglycerol + Diphosphate | cytosol | 2.7.7.41 | k141_20_104 | -
Phosphatidylglycerol synthase (n-C16:1) | CDP-1,2-dihexadec-9-enoylglycerol + Glycerol 3-phosphate => CMP + H+ + Phosphatidylglycerophosphate (dihexadec-9-enoyl, n-C16:1) | cytosol | 2.7.8.5 | k141_20_115 or k141_51_62 | -
Diacylglycerol kinase (n-C18:0) | 1,2-Diacyl-sn-glycerol (dioctadecanoyl, n-C18:0) + ATP => ADP + H+ + 1,2-dioctadecanoyl-sn-glycerol 3-phosphate | cytosol | - | - | -
CDP-diacylglycerol synthetase (n-C18:0) | CTP + H+ + 1,2-dioctadecanoyl-sn-glycerol 3-phosphate => CDP-1,2-dioctadecanoylglycerol + Diphosphate | cytosol | 2.7.7.41 | k141_20_104 | -
Phosphatidylglycerol synthase (n-C18:0) | CDP-1,2-dioctadecanoylglycerol + Glycerol 3-phosphate => CMP + H+ + Phosphatidylglycerophosphate (dioctadecanoyl, n-C18:0) | cytosol | 2.7.8.5 | k141_20_115 or k141_51_62 | -
Diacylglycerol kinase (n-C18:1) | 1,2-Diacyl-sn-glycerol (dioctadec-11-enoyl, n-C18:1) + ATP => ADP + H+ + 1,2-dioctadec-11-enoyl-sn-glycerol 3-phosphate | cytosol | - | - | -
CDP-diacylglycerol synthetase (n-C18:1) | CTP + H+ + 1,2-dioctadec-11-enoyl-sn-glycerol 3-phosphate => CDP-1,2-dioctadec-11-enoylglycerol + Diphosphate | cytosol | 2.7.7.41 | k141_20_104 | -
Phosphatidylglycerol synthase (n-C18:1) | CDP-1,2-dioctadec-11-enoylglycerol + Glycerol 3-phosphate => CMP + H+ + Phosphatidylglycerophosphate (dioctadec-11-enoyl, n-C18:1) | cytosol | 2.7.8.5 | k141_20_115 or k141_51_62 | -
Glycerol 3 phosphate dehydrogenase  NAD | Dihydroxyacetone phosphate + H+ + NADH <=> Glycerol 3-phosphate + NAD+ | cytosol | 1.1.1.8, 1.1.1.94 | k141_66_30 | -
Glycerol-3-phosphate acyltransferase (C12:0) | Dodecanoyl-ACP (n-C12:0ACP) + Glycerol 3-phosphate => 1-dodecanoyl-sn-glycerol 3-phosphate + Acyl carrier protein | cytosol | 2.3.1.15 | - | -
1-tetradecanoyl-sn-glycerol 3-phosphate O-acyltransferase (n-C12:0) | 1-dodecanoyl-sn-glycerol 3-phosphate + Dodecanoyl-ACP (n-C12:0ACP) => Acyl carrier protein + 1,2-didodecanoyl-sn-glycerol 3-phosphate | cytosol | 2.3.1.51 | k141_51_52 | -
CDP-diacylglycerol synthetase (n-C12:0) | CTP + H+ + 1,2-didodecanoyl-sn-glycerol 3-phosphate => CDP-1,2-didodecanoylglycerol + Diphosphate | cytosol | 2.7.7.41 | k141_20_104 | -
Phosphatidylglycerol synthase (n-C12:0) | CDP-1,2-didodecanoylglycerol + Glycerol 3-phosphate => CMP + H+ + Phosphatidylglycerophosphate (didodecanoyl, n-C12:0) | cytosol | 2.7.8.5 | k141_20_115 or k141_51_62 | -
Glycerol-3-phosphate acyltransferase (C14:1) | Glycerol 3-phosphate + Cis-tetradec-7-enoyl-[acyl-carrier protein] (n-C14:1) => 1-tetradec-7-enoyl-sn-glycerol 3-phosphate + Acyl carrier protein | cytosol | 2.3.1.15 | - | -
1-tetradec-7-enoyl-sn-glycerol 3-phosphate O-acyltransferase (n-C14:1) | 1-tetradec-7-enoyl-sn-glycerol 3-phosphate + Cis-tetradec-7-enoyl-[acyl-carrier protein] (n-C14:1) => Acyl carrier protein + 1,2-ditetradec-7-enoyl-sn-glycerol 3-phosphate | cytosol | 2.3.1.51 | k141_51_52 | -
Glycerol-3-phosphate acyltransferase (C16:1) | Glycerol 3-phosphate + Cis-hexadec-9-enoyl-[acyl-carrier protein] (n-C16:1) => 1-hexadec-9-enoyl-sn-glycerol 3-phosphate + Acyl carrier protein | cytosol | 2.3.1.15 | - | -
1-hexadec-7-enoyl-sn-glycerol 3-phosphate O-acyltransferase (n-C16:1) | 1-hexadec-9-enoyl-sn-glycerol 3-phosphate + Cis-hexadec-9-enoyl-[acyl-carrier protein] (n-C16:1) => Acyl carrier protein + 1,2-dihexadec-9-enoyl-sn-glycerol 3-phosphate | cytosol | 2.3.1.51 | k141_51_52 | -
Glycerophosphodiester phosphodiesterase (Glycerophosphocholine) | Sn-Glycero-3-phosphocholine + H2O => Choline + Glycerol 3-phosphate + H+ | cytosol | 3.1.4.2, 3.1.4.46 | k141_47_42 | -
Glycerophosphodiester phosphodiesterase (Glycerophosphoethanolamine) | Sn-Glycero-3-phosphoethanolamine + H2O => Ethanolamine + Glycerol 3-phosphate + H+ | cytosol | 3.1.4.2, 3.1.4.46 | k141_47_42 | -
Glycerophosphodiester phosphodiesterase (Glycerophosphoinositol) | Sn-Glycero-3-phospho-1-inositol + H2O => Glycerol 3-phosphate + H+ + Myo-Inositol | cytosol | 3.1.4.44 | k141_47_42 | -
Lysophospholipase L2 (2-acylglycerophosphoglycerol, n-C14:1) | 2-Acyl-sn-glycero-3-phosphoglycerol (n-C14:1) + H2O => Glycerophosphoglycerol + H+ + Tetradecenoate (n-C14:1) | cytosol | - | - | -
Glycerophosphodiester phosphodiesterase (Glycerophosphoglycerol) | Glycerophosphoglycerol + H2O => Glycerol 3-phosphate + Glycerol + H+ | cytosol | 3.1.4.46 | k141_47_42 | -
2-acyl-glycerophospho-ethanolamine acyltransferase (n-C14:1) | 2-Acyl-sn-glycero-3-phosphoethanolamine (n-C14:1) + ATP + Tetradecenoate (n-C14:1) => AMP + Phosphatidylethanolamine (ditetradec-7-enoyl, n-C14:1) + Diphosphate | cytosol | - | k141_59_75 | -
2-acyl-glycerophospho-glycerol acyltransferase (n-C14:1) | 2-Acyl-sn-glycero-3-phosphoglycerol (n-C14:1) + ATP + Tetradecenoate (n-C14:1) => AMP + Phosphatidylglycerol (ditetradec-7-enoyl, n-C14:1) + Diphosphate | cytosol | - | k141_59_75 | -
Lysophospholipase L2 (2-acylglycerophosphoglycerol, n-C16:1) | 2-Acyl-sn-glycero-3-phosphoglycerol (n-C16:1) + H2O => Glycerophosphoglycerol + H+ + Hexadecenoate (n-C16:1) | cytosol | - | - | -
2-acyl-glycerophospho-ethanolamine acyltransferase (n-C16:1) | 2-Acyl-sn-glycero-3-phosphoethanolamine (n-C16:1) + ATP + Hexadecenoate (n-C16:1) => AMP + Phosphatidylethanolamine (dihexadec-9enoyl, n-C16:1) + Diphosphate | cytosol | - | k141_59_75 | -
2-acyl-glycerophospho-glycerol acyltransferase (n-C16:1) | 2-Acyl-sn-glycero-3-phosphoglycerol (n-C16:1) + ATP + Hexadecenoate (n-C16:1) => AMP + Phosphatidylglycerol (dihexadec-9-enoyl, n-C16:1) + Diphosphate | cytosol | - | k141_59_75 | -
Phosphatidate phosphatase (periplasmic, n-C14:1) | H2O + 1,2-ditetradec-7-enoyl-sn-glycerol 3-phosphate => 1,2-Diacyl-sn-glycerol (ditetradec-7-enoyl, n-C14:1) + Phosphate | periplasm | - | - | -
Phosphatidate phosphatase (periplasmic, n-C16:0) | H2O + 1,2-dihexadecanoyl-sn-glycerol 3-phosphate => 1,2-Diacyl-sn-glycerol (dihexadecanoyl, n-C16:0) + Phosphate | periplasm | 3.1.3.4 | - | -
Phosphatidate phosphatase (periplasmic, n-C16:1) | H2O + 1,2-dihexadec-9-enoyl-sn-glycerol 3-phosphate => 1,2-Diacyl-sn-glycerol (dihexadec-9-enoyl, n-C16:1) + Phosphate | periplasm | - | - | -
Phosphatidylglycerol phosphate phosphatase (periplasm, n-C14:0) | H2O + Phosphatidylglycerophosphate (didodecanoyl, n-C12:0) => Phosphatidylglycerol (didodecanoyl, n-C12:0) + Phosphate | periplasm | 3.1.3.27 | - | -
Phospholipase A1 (phosphatidylglycerol, n-C12:0) (periplasm) | H2O + Phosphatidylglycerol (didodecanoyl, n-C12:0) => 2-Acyl-sn-glycero-3-phosphoglycerol (n-C12:0) + Dodecanoate (n-C12:0) + H+ | periplasm | - | - | -
Phospholipase A2 (phosphatidylglycerol, n-C12:0) (periplasm) | H2O + Phosphatidylglycerol (didodecanoyl, n-C12:0) => 1-Acyl-sn-glycero-3-phosphoglycerol (n-C12:0) + Dodecanoate (n-C12:0) + H+ | periplasm | - | - | -
Lysophospholipase L1 (2-acylglycerophosphoglycerol, n-C12:0) (periplasm) | 1-Acyl-sn-glycero-3-phosphoglycerol (n-C12:0) + H2O => Dodecanoate (n-C12:0) + Glycerophosphoglycerol + H+ | periplasm | - | - | -
Phosphatidylglycerol phosphate phosphatase (periplasm, n-C14:0) | H2O + Phosphatidylglycerophosphate (ditetradecanoyl, n-C14:0) => Phosphatidylglycerol (ditetradecanoyl, n-C14:0) + Phosphate | periplasm | - | - | -
Cardiolipin synthase (periplasmic, n-C14:0) | 2 Phosphatidylglycerol (ditetradecanoyl, n-C14:0) <=> Cardiolipin (tetratetradecanoyl, n-C14:0) + Glycerol | periplasm | - | - | -
Cardiolipin hydrolase (periplasm, n-C14:0) | Cardiolipin (tetratetradecanoyl, n-C14:0) + H2O => H+ + 1,2-ditetradecanoyl-sn-glycerol 3-phosphate + Phosphatidylglycerol (ditetradecanoyl, n-C14:0) | periplasm | - | - | -
Phosphatidate phosphatase (periplasmic, n-C14:0) | H2O + 1,2-ditetradecanoyl-sn-glycerol 3-phosphate => 1,2-Diacyl-sn-glycerol (ditetradecanoyl, n-C14:0) + Phosphate | periplasm | - | - | -
Phospholipase A1 (phosphatidylglycerol, n-C14:0) (periplasm) | H2O + Phosphatidylglycerol (ditetradecanoyl, n-C14:0) => 2-Acyl-sn-glycero-3-phosphoglycerol (n-C14:0) + H+ + Tetradecanoate (n-C14:0) | periplasm | - | - | -
Cardiolipin synthase (periplasmic, n-C18:0) | 2 Phosphatidylglycerol (dioctadecanoyl, n-C18:0) <=> Cardiolipin (tetraoctadecanoyl, n-C18:0) + Glycerol | periplasm | - | - | -
Cardiolipin hydrolase (periplasm, n-C18:0) | Cardiolipin (tetraoctadecanoyl, n-C18:0) + H2O => H+ + 1,2-dioctadecanoyl-sn-glycerol 3-phosphate + Phosphatidylglycerol (dioctadecanoyl, n-C18:0) | periplasm | - | - | -
Phosphatidate phosphatase (periplasmic, n-C18:0) | H2O + 1,2-dioctadecanoyl-sn-glycerol 3-phosphate => 1,2-Diacyl-sn-glycerol (dioctadecanoyl, n-C18:0) + Phosphate | periplasm | - | - | -
Phospholipase A1 (phosphatidylglycerol, n-C18:0) (periplasm) | H2O + Phosphatidylglycerol (dioctadecanoyl, n-C18:0) => 2-Acyl-sn-glycero-3-phosphoglycerol (n-C18:0) + H+ + Octadecanoate (n-C18:0) | periplasm | - | - | -
Cardiolipin synthase (periplasmic, n-C18:1) | 2 Phosphatidylglycerol (dioctadec-11-enoyl, n-C18:1) <=> Cardiolipin (tetraoctadec-11-enoyl, n-C18:1) + Glycerol | periplasm | - | - | -
Cardiolipin hydrolase (periplasm, n-C18:1) | Cardiolipin (tetraoctadec-11-enoyl, n-C18:1) + H2O => H+ + 1,2-dioctadec-11-enoyl-sn-glycerol 3-phosphate + Phosphatidylglycerol (dioctadec-11-enoyl, n-C18:1) | periplasm | - | - | -
Phosphatidate phosphatase (periplasmic, n-C18:1) | H2O + 1,2-dioctadec-11-enoyl-sn-glycerol 3-phosphate => 1,2-Diacyl-sn-glycerol (dioctadec-11-enoyl, n-C18:1) + Phosphate | periplasm | - | - | -
Phospholipase A1 (phosphatidylglycerol, n-C18:1) (periplasm) | H2O + Phosphatidylglycerol (dioctadec-11-enoyl, n-C18:1) => 2-Acyl-sn-glycero-3-phosphoglycerol (n-C18:1) + H+ + Octadecenoate (n-C18:1) | periplasm | - | - | -
Phosphatidylglycerol phosphate phosphatase (periplasm, n-C14:1) | H2O + Phosphatidylglycerophosphate (ditetradec-7-enoyl, n-C14:1) => Phosphatidylglycerol (ditetradec-7-enoyl, n-C14:1) + Phosphate | periplasm | - | - | -
Phospholipase A1 (phosphatidylglycerol, n-C14:1) (periplasm) | H2O + Phosphatidylglycerol (ditetradec-7-enoyl, n-C14:1) => 2-Acyl-sn-glycero-3-phosphoglycerol (n-C14:1) + H+ + Tetradecenoate (n-C14:1) | periplasm | - | - | -
Phosphatidylglycerol phosphate phosphatase (periplasm, n-C16:0) | H2O + Phosphatidylglycerophosphate (dihexadecanoyl, n-C16:0) => Phosphatidylglycerol (dihexadecanoyl, n-C16:0) + Phosphate | periplasm | 3.1.3.27 | - | -
Phospholipase A1 (phosphatidylglycerol, n-C16:0) (periplasm) | H2O + Phosphatidylglycerol (dihexadecanoyl, n-C16:0) => 2-Acyl-sn-glycero-3-phosphoglycerol (n-C16:0) + H+ + Hexadecanoate (n-C16:0) | periplasm | - | - | -
Phosphatidylglycerol phosphate phosphatase (periplasm, n-C16:1) | H2O + Phosphatidylglycerophosphate (dihexadec-9-enoyl, n-C16:1) => Phosphatidylglycerol (dihexadec-9-enoyl, n-C16:1) + Phosphate | periplasm | 3.1.3.27 | - | -
Phospholipase A1 (phosphatidylglycerol, n-C16:1) (periplasm) | H2O + Phosphatidylglycerol (dihexadec-9-enoyl, n-C16:1) => 2-Acyl-sn-glycero-3-phosphoglycerol (n-C16:1) + H+ + Hexadecenoate (n-C16:1) | periplasm | - | - | -
Phosphatidylglycerol phosphate phosphatase (periplasm, n-C18:0) | H2O + Phosphatidylglycerophosphate (dioctadecanoyl, n-C18:0) => Phosphatidylglycerol (dioctadecanoyl, n-C18:0) + Phosphate | periplasm | 3.1.3.27 | - | -
Phosphatidylglycerol phosphate phosphatase (periplasm, n-C18:1) | H2O + Phosphatidylglycerophosphate (dioctadec-11-enoyl, n-C18:1) => Phosphatidylglycerol (dioctadec-11-enoyl, n-C18:1) + Phosphate | periplasm | 3.1.3.27 | - | -
Phospholipase A1 (phosphatidylethanolamine, n-C12:0) (periplasm) | H2O + Phosphatidylethanolamine (didodecanoyl, n-C12:0) => 2-Acyl-sn-glycero-3-phosphoethanolamine (n-C12:0) + Dodecanoate (n-C12:0) + H+ | periplasm | - | - | -
Phospholipase A1 (phosphatidylethanolamine, n-C14:0) (periplasm) | H2O + Phosphatidylethanolamine (ditetradecanoyl, n-C14:0) => 2-Acyl-sn-glycero-3-phosphoethanolamine (n-C14:0) + H+ + Tetradecanoate (n-C14:0) | periplasm | - | - | -
Phospholipase A1 (phosphatidylethanolamine, n-C14:1) (periplasm) | H2O + Phosphatidylethanolamine (ditetradec-7-enoyl, n-C14:1) => 2-Acyl-sn-glycero-3-phosphoethanolamine (n-C14:1) + H+ + Tetradecenoate (n-C14:1) | periplasm | - | - | -
Phospholipase A1 (phosphatidylethanolamine, n-C16:0) (periplasm) | H2O + Phosphatidylethanolamine (dihexadecanoyl, n-C16:0) => 2-Acyl-sn-glycero-3-phosphoethanolamine (n-C16:0) + H+ + Hexadecanoate (n-C16:0) | periplasm | 3.1.1.32 | - | -
Phospholipase A1 (phosphatidylethanolamine, n-C16:1) (periplasm) | H2O + Phosphatidylethanolamine (dihexadec-9enoyl, n-C16:1) => 2-Acyl-sn-glycero-3-phosphoethanolamine (n-C16:1) + H+ + Hexadecenoate (n-C16:1) | periplasm | - | - | -
Phospholipase A1 (phosphatidylethanolamine, n-C18:0) (periplasm) | H2O + Phosphatidylethanolamine (dioctadecanoyl, n-C18:0) => 2-Acyl-sn-glycero-3-phosphoethanolamine (n-C18:0) + H+ + Octadecanoate (n-C18:0) | periplasm | 3.1.1.32 | - | -
Phospholipase A1 (phosphatidylethanolamine, n-C18:1) (periplasm) | H2O + Phosphatidylethanolamine (dioctadec-11-enoyl, n-C18:1) => 2-Acyl-sn-glycero-3-phosphoethanolamine (n-C18:1) + H+ + Octadecenoate (n-C18:1) | periplasm | - | - | -
Phospholipase A2 (phosphatidate, n-C12:0) (periplasm) | H2O + 1,2-didodecanoyl-sn-glycerol 3-phosphate => 1-dodecanoyl-sn-glycerol 3-phosphate + Dodecanoate (n-C12:0) + H+ | periplasm | 3.1.1.4 | - | -
Lysophospholipase L1 (2-acylglycerophosphotidate, n-C12:0) (periplasm) | 1-dodecanoyl-sn-glycerol 3-phosphate + H2O => Dodecanoate (n-C12:0) + Glycerol 3-phosphate + H+ | periplasm | 3.1.1.5 | - | -

Genes: k141_59_75, k141_51_52, k141_20_104, k141_66_30, k141_47_42, k141_21_22, k141_20_115, k141_51_62

Subsystem: Glycerophospholipid metabolism